Path2Models BMID000000142556: Methane metabolism
Organism: Sulfolobus islandicus LAL14/1
21 reactions and 44 genes.
The model assigns no subsystems; reactions are grouped by the KEGG pathway of their KEGG reaction, so a group may be only a fragment of its pathway. Arrows are two-way because the pipeline did not curate directions.

1. D-fructose-1,6-bisphosphate D-glyceraldehyde-3-phosphate-lyase (glycerone-phosphate-forming), EC 4.1.2.13
   D-fructofuranose 1,6-bisphosphate(4-) <=> D-glyceraldehyde 3-phosphate + glycerone phosphate  (intracellular)
   Genes: fbp or SIL_RS10040

2. D-Fructose-1,6-bisphosphate 1-phosphohydrolase, EC 3.1.3.11
   H2O + D-fructofuranose 1,6-bisphosphate(4-) <=> beta-D-fructofuranose 6-phosphate(2-) + phosphate  (intracellular)
   Genes: fbp

3. D-arabino-hex-3-ulose-6-phosphate isomerase, EC 5.3.1.27
   beta-D-fructofuranose 6-phosphate(2-) <=> D-arabino-hex-3-ulose 6-phosphate(2-)  (intracellular)
   Genes: hxlB

4. D-arabino-hex-3-ulose-6-phosphate formaldehyde-lyase (D-ribulose-5-phosphate-forming), EC 4.1.2.-, 4.1.2.43
   D-ribulose 5-phosphate(2-) + formaldehyde <=> D-arabino-hex-3-ulose 6-phosphate(2-)  (intracellular)
   Genes: SIL_RS08985

5. ATP:D-fructose-6-phosphate 1-phosphotransferase, EC 2.7.1.11
   H(+) + D-fructofuranose 1,6-bisphosphate(4-) + ADP <=> ATP + beta-D-fructofuranose 6-phosphate(2-)  (intracellular)
   Genes: fbp

6. Acetate:CoA ligase (AMP-forming), EC 6.2.1.1
   diphosphate(3-) + AMP + acetyl-CoA(4-) <=> CoA + acetate + ATP  (intracellular)
   Genes: SIL_RS00165 or SIL_RS03625 or SIL_RS03745 or SIL_RS03795 or SIL_RS04530 or acs

7. phosphate:oxaloacetate carboxy-lyase (adding phosphate;phosphoenolpyruvate-forming), EC 4.1.1.31
   H(+) + oxaloacetate + phosphate <=> CO(2) + H2O + phosphoenolpyruvate  (intracellular)
   Genes: ppcA or SIL_RS02110

8. pyruvate:ferredoxin 2-oxidoreductase (CoA-acetylating), EC 1.2.7.-, 1.2.7.1
   H(+) + CO(2) + reduced ferredoxin + acetyl-CoA(4-) <=> CoA + oxidized ferredoxin + pyruvate  (intracellular)
   Genes: SIL_RS01620 or SIL_RS01625 or SIL_RS01630 or SIL_RS01750 or SIL_RS01755 or SIL_RS01760 or SIL_RS01765 or SIL_RS12065 or SIL_RS12070 or SIL_RS12075 or porB or SIL_RS04910 or SIL_RS11950 or SIL_RS11955 or SIL_RS12990

9. carbon-monoxide,water:ferredoxin oxidoreductase, EC 1.2.7.4
   CO(2) + reduced ferredoxin <=> oxidized ferredoxin + H2O + carbon monoxide(1+)  (intracellular)
   Genes: cutC or cutB or cutC or cutB

10. carbon monoxide dehydrogenase/acetyl-CoA synthase (CODH/ACS), EC 1.2.7.4, 1.2.99.2, 2.1.1.245, 2.3.1.-, 2.3.1.169
   H(+) + acetyl-CoA(4-) + 5,6,7,8-tetrahydromethanopterin(3-) <=> CoA + 5-methyl-5,6,7,8-tetrahydromethanopterin + carbon monoxide(1+)  (intracellular)
   Genes: cutC or cutB or cutC or cutB

11. ATP:pyruvate,water phosphotransferase, EC 2.7.9.2
   H2O + pyruvate + ATP <=> 2 H(+) + AMP + phosphoenolpyruvate + phosphate  (intracellular)
   Genes: ppsA or pyk

12. 2-phospho-D-glycerate hydro-lyase (phosphoenolpyruvate-forming), EC 4.2.1.11
   H2O + phosphoenolpyruvate <=> 2-phospho-D-glycerate  (intracellular)
   Genes: eno

13. 2-Phospho-D-glycerate 2,3-phosphomutase, EC 5.4.2.1, 5.4.2.4
   3-phospho-D-glycerate <=> 2-phospho-D-glycerate  (intracellular)
   Genes: SIL_RS00260 or SIL_RS07900

14. Formate:NAD+ oxidoreductase, EC 1.2.1.2
   formate + NAD(+) <=> NADH(2-) + CO(2)  (intracellular)
   Genes: fdhF or fdhF

15. formate:NADP+ oxidoreductase, EC 1.2.1.2, 1.2.1.43
   formate + NADP(+) <=> CO(2) + NADPH  (intracellular)
   Genes: fdhF or fdhF

16. (S)-malate:NAD+ oxidoreductase, EC 1.1.1.299, 1.1.1.37, 1.1.1.38
   H(+) + NADH(2-) + oxaloacetate <=> NAD(+) + (S)-malate  (intracellular)
   Genes: SIL_RS12900

17. 3-Phospho-D-glycerate:NAD+ 2-oxidoreductase, EC 1.1.1.95
   H(+) + NADH(2-) + 3-phospho-hydroxypyruvate <=> 3-phospho-D-glycerate + NAD(+)  (intracellular)
   Genes: SIL_RS05870

18. Coenzyme B:coenzyme M:methanophenazine oxidoreductase, EC 1.8.98.1
   methanophenazine + coenzyme M + Coenzyme B <=> CoM-S-S-CoB(4-) + dihydromethanophenazine  (intracellular)
   Genes: SIL_RS04865 or SIL_RS04870 or SIL_RS04880 or SIL_RS04885 or SIL_RS04890

19. 5,10-Methylenetetrahydrofolate:glycine hydroxymethyltransferase, EC 2.1.2.1
   (6R)-5,10-methylenetetrahydrofolate + H2O + glycine <=> L-serine + (6S)-5,6,7,8-tetrahydrofolate  (intracellular)
   Genes: glyA or gcvT

20. 5,10-methylenetetrahydromethanopterin:glycine hydroxymethyltransferase, EC 2.1.2.-, 2.1.2.1
   H2O + glycine + 5,10-methylenetetrahydromethanopterin(3-) <=> L-serine + 5,6,7,8-tetrahydromethanopterin(3-)  (intracellular)
   Genes: glyA

21. L-Serine:glyoxylate aminotransferase, EC 2.6.1.45
   L-serine + glyoxylate <=> glycine + 3-hydroxypyruvate  (intracellular)
   Genes: glyA